# Pentose phosphate pathway - Staphylococcus aureus subsp. aureus 71193 (MSSA)
KEGG pathway sud00030
Organism: Staphylococcus aureus subsp. aureus 71193 (MSSA) (Prokaryotes > Bacteria > Bacilli > Staphylococcus)
Derived from the reference map by orthology, which does not show that the pathway is active here.
Class: Metabolism > Carbohydrate metabolism

The pentose phosphate pathway is a process of glucose turnover that produces NADPH as reducing equivalents and pentoses as essential parts of nucleotides. There are two different phases in the pathway. One is irreversible oxidative phase in which glucose-6P is converted to ribulose-5P by oxidative decarboxylation, and NADPH is generated. The other is reversible non-oxidative phase in which phosphorylated sugars are interconverted to generate xylulose-5P, ribulose-5P, and ribose-5P. Phosphoribosyl pyrophosphate (PRPP) formed from ribose-5P is an activated compound used in the biosynthesis of histidine and purine/pyrimidine nucleotides. This pathway map also shows the Entner-Doudoroff pathway where 6-P-gluconate is dehydrated and then cleaved into pyruvate and glyceraldehyde-3P.

## Pentose phosphate pathway (Pentose phosphate cycle) (module M00004, complete in this genome)
1. beta-D-Glucose 6-phosphate => D-Glucono-1,5-lactone 6-phosphate. beta-D-Glucose 6-phosphate + NADP+ <=> D-Glucono-1,5-lactone 6-phosphate + NADPH + H+ (R02736, EC 1.1.1.363, 1.1.1.49). Catalysed by glucose-6-phosphate 1-dehydrogenase: ST398NM01_1571. Alternatively: beta-D-Glucose 6-phosphate + NAD+ <=> D-Glucono-1,5-lactone 6-phosphate + NADH + H+ (R10907, EC 1.1.1.363). Catalysed by glucose-6-phosphate 1-dehydrogenase: ST398NM01_1571.
2. D-Glucono-1,5-lactone 6-phosphate => 6-Phospho-D-gluconate. D-Glucono-1,5-lactone 6-phosphate + H2O <=> 6-Phospho-D-gluconate (R02035, EC 3.1.1.31). Catalysed by 6-phosphogluconolactonase: ST398NM01_2016.
3. 6-Phospho-D-gluconate => D-Ribulose 5-phosphate. 6-Phospho-D-gluconate + NADP+ <=> D-Ribulose 5-phosphate + CO2 + NADPH + H+ (R01528, EC 1.1.1.44). Catalysed by 6-phosphogluconate dehydrogenase: ST398NM01_1576. Alternatively: 6-Phospho-D-gluconate + NAD+ <=> D-Ribulose 5-phosphate + CO2 + NADH + H+ (R10221, EC 1.1.1.343). Catalysed by 6-phosphogluconate dehydrogenase: ST398NM01_1576.
4. D-Ribulose 5-phosphate <=> D-Xylulose 5-phosphate (R01529, EC 5.1.3.1). Catalysed by ribulose-phosphate 3-epimerase: ST398NM01_1221.
5. From the product of step 3: D-Ribulose 5-phosphate <=> D-Ribose 5-phosphate. D-Ribose 5-phosphate <=> D-Ribulose 5-phosphate (R01056, EC 5.3.1.6). Catalysed by ribose 5-phosphate isomerase A: ST398NM01_2388.
6. D-Ribose 5-phosphate + D-Xylulose 5-phosphate <=> Sedoheptulose 7-phosphate + D-Glyceraldehyde 3-phosphate. Sedoheptulose 7-phosphate + D-Glyceraldehyde 3-phosphate <=> D-Ribose 5-phosphate + D-Xylulose 5-phosphate (R01641, EC 2.2.1.1). Catalysed by transketolase: ST398NM01_1344.
7. Sedoheptulose 7-phosphate + D-Glyceraldehyde 3-phosphate <=> D-Erythrose 4-phosphate + D-Fructose 6-phosphate (R08575, EC 2.2.1.2). Catalysed by transaldolase: ST398NM01_1832.
8. D-Erythrose 4-phosphate + D-Xylulose 5-phosphate <=> D-Fructose 6-phosphate + D-Glyceraldehyde 3-phosphate. D-Fructose 6-phosphate + D-Glyceraldehyde 3-phosphate <=> D-Erythrose 4-phosphate + D-Xylulose 5-phosphate (R01067, EC 2.2.1.1). Catalysed by transketolase: ST398NM01_1344.
9. D-Fructose 6-phosphate <=> alpha-D-Glucose 6-phosphate. alpha-D-Glucose 6-phosphate <=> D-Fructose 6-phosphate (R13199, EC 5.3.1.9). Catalysed by glucose-6-phosphate isomerase: ST398NM01_0945.
10. alpha-D-Glucose 6-phosphate <=> beta-D-Glucose 6-phosphate (R02739, EC 5.3.1.9). Catalysed by glucose-6-phosphate isomerase: ST398NM01_0945.

## Formaldehyde assimilation, ribulose monophosphate pathway (module M00345, complete in this genome)
1. D-Ribulose 5-phosphate + Formaldehyde <=> D-arabino-Hex-3-ulose 6-phosphate (R05338, EC 4.1.2.43). Catalysed by 3-hexulose-6-phosphate synthase: ST398NM01_0645.
2. D-arabino-Hex-3-ulose 6-phosphate <=> D-Fructose 6-phosphate (R05339, EC 5.3.1.27). Catalysed by 6-phospho-3-hexuloisomerase: ST398NM01_0646.
3. D-Fructose 6-phosphate => D-Fructose 1,6-bisphosphate. ATP + D-Fructose 6-phosphate <=> ADP + D-Fructose 1,6-bisphosphate (R00756, EC 2.7.1.11). Catalysed by 6-phosphofructokinase 1: ST398NM01_1752.
4. D-Fructose 1,6-bisphosphate <=> D-Glyceraldehyde 3-phosphate. D-Fructose 1,6-bisphosphate <=> Glycerone phosphate + D-Glyceraldehyde 3-phosphate (R01068, EC 4.1.2.13). Catalysed by fructose-bisphosphate aldolase, class I: ST398NM01_2654; fructose-bisphosphate aldolase, class II: ST398NM01_2167.

## Further reactions
* D-Ribose 5-phosphate <=> 5-Phospho-alpha-D-ribose 1-diphosphate. ATP + D-Ribose 5-phosphate <=> AMP + 5-Phospho-alpha-D-ribose 1-diphosphate (R01049, EC 2.7.6.1). Catalysed by ribose-phosphate pyrophosphokinase: ST398NM01_0566.
* D-Fructose 1,6-bisphosphate => D-Fructose 6-phosphate. D-Fructose 1,6-bisphosphate + H2O <=> D-Fructose 6-phosphate + Orthophosphate (R00762, EC 3.1.3.11). Catalysed by fructose-1,6-bisphosphatase III: ST398NM01_2568.
* alpha-D-Glucose 6-phosphate <=> beta-D-Fructose 6-phosphate (R02740, EC 5.3.1.9). Catalysed by glucose-6-phosphate isomerase: ST398NM01_0945.
* D-Gluconic acid => 6-Phospho-D-gluconate. ATP + D-Gluconic acid <=> ADP + 6-Phospho-D-gluconate (R01737, EC 2.7.1.12). Catalysed by gluconokinase: ST398NM01_2556.
* D-Ribose <=> D-Ribose 5-phosphate. ATP + D-Ribose <=> ADP + D-Ribose 5-phosphate (R01051, EC 2.7.1.15). Catalysed by ribokinase: ST398NM01_0283.
* alpha-D-Ribose 1-phosphate <=> D-Ribose 5-phosphate (R01057, EC 5.4.2.2, 5.4.2.7). Catalysed by phosphoglucomutase: ST398NM01_2547; phosphopentomutase: ST398NM01_0153.
* 2-Deoxy-D-ribose 1-phosphate <=> 2-Deoxy-D-ribose 5-phosphate (R02749, EC 5.4.2.7). Catalysed by phosphopentomutase: ST398NM01_0153.
* 2-Deoxy-D-ribose 5-phosphate <=> D-Glyceraldehyde 3-phosphate. 2-Deoxy-D-ribose 5-phosphate <=> D-Glyceraldehyde 3-phosphate + Acetaldehyde (R01066, EC 4.1.2.4). Catalysed by deoxyribose-phosphate aldolase: ST398NM01_0152, ST398NM01_2179.
* Deoxyribose <=> 2-Deoxy-D-ribose 5-phosphate. 2-Deoxy-D-ribose 5-phosphate + ADP <=> Deoxyribose + ATP (R02750, EC 2.7.1.15). Catalysed by ribokinase: ST398NM01_0283.

## Compounds on the reference map, across all species
Pyruvate; D-Glucose; D-Ribose 5-phosphate; D-Glyceraldehyde 3-phosphate; 5-Phospho-alpha-D-ribose 1-diphosphate; D-Ribose; D-Glucono-1,5-lactone; D-Ribulose 5-phosphate; 2-Dehydro-3-deoxy-D-gluconate; beta-D-Glucose; D-Xylulose 5-phosphate; D-Gluconic acid; D-Glycerate; D-Erythrose 4-phosphate; 6-Phospho-D-gluconate; D-Glyceraldehyde; alpha-D-Ribose 1-phosphate; 2-Phospho-D-glycerate; alpha-D-Glucose 6-phosphate; 2-Deoxy-D-ribose 1-phosphate; 2-Deoxy-D-ribose 5-phosphate; D-Ribose 1,5-bisphosphate; beta-D-Glucose 6-phosphate; 6-Phospho-2-dehydro-D-gluconate; D-Glucono-1,5-lactone 6-phosphate; Deoxyribose; 2-Amino-2-deoxy-D-gluconate; 2-Dehydro-3-deoxy-6-phospho-D-gluconate; beta-D-Fructose 6-phosphate; beta-D-Fructose 1,6-bisphosphate; Sedoheptulose 7-phosphate; D-arabino-Hex-3-ulose 6-phosphate; 2-Keto-D-gluconic acid

## Modules complete in this genome
* Formaldehyde assimilation, ribulose monophosphate pathway (M00345)
* Pentose phosphate pathway (Pentose phosphate cycle) (M00004)
* PRPP biosynthesis, ribose-5P => PRPP (M00005)
* Pentose phosphate pathway, oxidative phase, glucose-6P => ribulose-5P (M00006)
* Pentose phosphate pathway, non-oxidative phase, fructose-6P => ribose-5P (M00007)
* Pentose phosphate pathway, archaea, fructose-6P => ribose-5P (M00580)
